Exchange and demand reactions in Saccharomyces cerevisiae S288C
Subsystem of ecYeast9-basic (HanhanXioyoge/ECOMAP), a genome-scale metabolic model of Saccharomyces cerevisiae S288C. It holds 275 reactions.

Boundary reactions, extracellular, leaves the system: (1->3)-beta-D-glucan; (R)-carnitine; (R)-lactate; (R)-mevalonate; (R)-pantothenate; (R,R)-2,3-butanediol; (S)-3-methyl-2-oxopentanoate; (S)-lactate; (S)-malate; 1-(sn-glycero-3-phospho)-1D-myo-inositol; 1-acylglycerophosphocholine; 2'-deoxyadenosine; 2'-deoxyguanosine; 2'-deoxyinosine; 2'-deoxyuridine; 2-isopropylmalate; 2-methylbutanal; 2-methylbutanol; 2-methylbutyl acetate; 2-oxoglutarate; 2-phenylethanol; 3-methylbutanal; 4-aminobenzoate; 5-aminolevulinate; 5-formyltetrahydrofolic acid; 7,8-diaminononanoate; 8-amino-7-oxononanoate; 9H-xanthine; acetaldehyde; acetate; adenine; adenosine 3',5'-bismonophosphate; adenosine; allantoate; allantoin; trehalose; alpha-D-glucosamine 6-phosphate; biotin; carbon dioxide; choline; citrate; cytidine; cytosine; D-arabinose; D-fructose; D-galactose; D-galacturonate; D-glucitol; D-mannose; D-ribose; D-xylose; decanoate; deoxycytidine; dTTP; episterol; ergosterol; ethanol; ethanolamine; ethyl acetate; fecosterol; FMN; folate; formate; fumarate; gamma-aminobutyrate; glutathione disulfide; glutathione; glycerol; L-glycine; glycolaldehyde; glyoxylate; guanine; guanosine; hexadecanal; hypoxanthine; indol-3-ylacetaldehyde; inosine; isoamyl acetate; isoamylol; isobutanol; isobutyl acetate; isobutyraldehyde; L-alanine; L-arabinitol; L-arabinose; L-arginine; L-asparagine; L-aspartate; L-cysteine; L-glucitol; L-glutamate; L-glutamine; L-histidine; L-homoserine; L-isoleucine; L-leucine; L-lysine; L-methionine; L-phenylalanine; L-proline; L-serine; L-sorbose; L-threonine; L-tryptophan; L-tyrosine; L-valine; lanosterol; laurate; maltose; myo-inositol; N,N'-diformyldityrosine; nicotinate; NMN; octanoate; ornithine; oxaloacetate; palmitate; palmitoleate; pectin; phenethyl acetate; phenylacetaldehyde; putrescine; pyridoxine; pyruvate; riboflavin; S-adenosyl-L-methionine; S-methyl-L-methionine; sn-glycero-3-phosphocholine; spermidine; spermine; stearate; succinate; sucrose; sulphite; taurine; TDP; thiamine; TMP; thymidine; tryptophol; uracil; urea; uridine; xanthosine; xylitol; zymosterol; 14-demethyllanosterol; ergosta-5,7,22,24(28)-tetraen-3beta-ol; butyrate; hexanoate.

Boundary reactions, extracellular, leaves the system: oleate; myristate; raffinose; melibiose; cysteamine; methanol; Ala-Gly; 3-oxalomalate(3-); 6-O-alpha-D-glucopyranosyl-D-fructofuranose; 5-dehydro-D-gluconate; D-tagatose; turanose; D-glucose 6-phosphate; alpha-maltotriose; D-glucose 1-phosphate; methyl alpha-D-glucopyranoside; D-Glucosamine; glycerone; Ala-Gln; Ala-Leu; Gly-Gln; Ala-His; Gly-Asn; Ala-Glu; Gly-Met; Ala-Asp; Gly-Glu; Ala-Thr; Met-Ala; L-citrulline; 2-aminobutanoate; choline phosphate; glycerol 1-phosphate; 2-phospho-D-glyceric acid; GMP; 3-phospho-serine; O-phosphonatooxy-D-serine(2-); diphosphate; triphosphate; phosphoenolpyruvate; N(omega)-phospho-L-arginine; carbamoyl phosphate; O-phosphoethanolamine; cysteamine S-phosphate; guanosine 2'-monophosphate; glycerol 2-phosphate(2-); 3'-GMP; 2-phosphoglycolate; 6-phospho-D-gluconate; D-mannose 6-phosphate; 2',3'-cyclic; O(4)-phospho-L-tyrosine; O-phospho-L-threonine; 3-phosphonato-D-glycerate(3-); adenosine 2'-phosphate; 3'-AMP; 2',3'-cyclic; D-mannose 1-phosphate; AMP; N(alpha)-acetyl-L-methionine; L-Methionine S-oxide; 3-sulfino-L-alanine; N-acetyl-L-cysteine; L-cysteate; 2-hydroxyethane-1-sulfonate; acetoacetate; N-acetyl-L-glutamate; UMP; CMP; thymidine 5'-monophosphate; thymidine 3'-monophosphate; cytidine 2'-phosphate; uridine 2'-phosphate; 3'-UMP; 2',3'-cyclic; 2',3'-cyclic; ethyl hexanoate; ethyl octanoate; ethyl butanoate; hexyl acetate; ethyl decanoate; propanal; propanol; methional; methionol; (4-hydroxyphenyl)acetaldehyde; tyrosol; tyrosyl acetate; methionyl acetate; propyl acetate; ethyl propionate; hydrogen sulfide; alkanesulfonate; taurocholate; ethyl (2S)-lactate; ethyl (2R)-lactate; diethyl succinate; monoethyl succinate; ethyl benzoate; ethyl pyruvate; benzyl acetate; ethyl isobutyrate; ethyl 2-methylbutyrate; heme a.

Boundary reactions, extracellular, both ways: ammonium; D-glucose; H+; iron(2+); oxygen; phosphate; potassium; sodium; sulphate; H2O; chloride; Cu2(+); Mn(2+); Zn(2+); Mg(2+); Ca(2+).

Boundary reactions, extracellular, closed by default: bicarbonate.

Boundary reactions, cytoplasm, leaves the system: biomass.

Boundary reactions, cytoplasm, closed by default: lipid backbone; lipid chain.

Boundary reactions, cytoplasm, enters the system: prot_pool.